NAD Metabolism in Pseudomonas otitidis DSM 17224
Subsystem of EMBL GEMs Pseudomonas otitidis DSM 17224, a genome-scale metabolic model of Pseudomonas otitidis DSM 17224. It holds 4 reactions and 2 genes.
The model file names no subsystems; reactions are grouped by the subsystem or pathway that their identifiers have in BiGG, VMH, KEGG or MetaCyc, so a group may be only a fragment of its pathway.

1. Nicotinate-mononucleotide adenylyltransferase, EC 6.3.5.1
   ATP + Deamino-NAD+ + L-Glutamine + H2O → AMP + L-Glutamate + H+ + NAD+ + Diphosphate  (cytosol)
   Genes: nadE

2. Nicotinamide ribonucleotide phosphohydrolase, EC 3.1.3.5
   H2O + NMN → Phosphate + N Ribosylnicotinamide C11H15N2O5  (cytosol)
   Genes: WP_074972449.1

3. Nicotinate D-ribonucleotide synthase (ATP), EC 2.7.1.173
   ATP + Nicotinate D-ribonucleoside → ADP + H+ + Nicotinate D-ribonucleotide  (cytosol)
   Genes: WP_074972449.1

4. 5'-nucleotidase, EC 3.1.3.5
   H2O + Nicotinate D-ribonucleotide → Phosphate + Nicotinate D-ribonucleoside  (cytosol)